Folate metabolism in Bacteroides sp 3 1 33FAA
Subsystem of AGORA2 Bacteroides sp 3 1 33FAA, a genome-scale metabolic model of Bacteroides sp 3 1 33FAA, version 2.01. It holds 31 reactions and 29 genes.

reaction | equation | compartment | EC | gene rule | PMID
4-amino-4-deoxychorismate synthase | chorismate + L-glutamine => 4-amino-4-deoxychorismate + L-glutamate | cytosol | 2.6.1.85 | 457391.3.1664_21.peg or 457391.3.880_22.peg | -
4-aminobenzoate synthase | 4-amino-4-deoxychorismate => 4-Aminobenzoate + H+ + Pyruvate | cytosol | 4.1.3.38 | 457391.3.879.peg | -
dihydropteroate synthase | 2-Amino-4-hydroxy-6-hydroxymethyl-7,8-dihydropteridine + 4-Aminobenzoate => Dihydropteroate + H2O | cytosol | 2.5.1.15 | 457391.3.peg.3652 | -
dihydrofolate synthase | ATP + Dihydropteroate + L-glutamate => ADP + 7,8-Dihydrofolate + H+ + phosphate | cytosol | 6.3.2.12 | 457391.3.792_11_19.peg | -
dihydrofolate reductase | 7,8-Dihydrofolate + NADP+ <=> Folate + NADPH | cytosol | 1.5.1.3 | 457391.3.peg.4010 or 457391.3.peg.953 | -
Dihydrofolate Reductase | 7,8-Dihydrofolate + H+ + NADPH <=> NADP+ + 5,6,7,8-Tetrahydrofolate | cytosol | 1.5.1.3 | 457391.3.4010_12.peg or 457391.3.953_12.peg | -
Folylpolyglutamate Synthetase | ATP + 4 L-glutamate + 5,6,7,8-Tetrahydrofolate => pentaglutamyl folate (THF) + ADP + 3 H2O + H+ + phosphate | cytosol | 6.3.2.17 | 457391.3.peg.792 | -
TetrahydrofolateL-glutamate gamma-ligase (ADP-forming) | ATP + L-glutamate + 5,6,7,8-Tetrahydrofolate => ADP + H+ + phosphate + Tetrahydrofolyl-[Glu](2) | cytosol | 6.3.2.17 | 457391.3.792_11_19.peg | -
Formate-Tetrahydrofolate Ligase | ATP + Formate + 5,6,7,8-Tetrahydrofolate => 10-Formyltetrahydrofolate + ADP + phosphate | cytosol | 6.3.2.17 | 457391.3.peg.26 | -
Folylpolyglutamate Synthetase (10Fthf) | 10-Formyltetrahydrofolate + ATP + 4 L-glutamate => 10-formyltetrahydrofolate-[Glu](5) + ADP + 3 H2O + H+ + phosphate | cytosol | 6.3.2.17 | 457391.3.peg.792 | -
formyltetrahydrofolate deformylase | 10-Formyltetrahydrofolate + H2O => Formate + H+ + 5,6,7,8-Tetrahydrofolate | cytosol | 3.5.1.10 | 457391.3.peg.1412 | -
Glutamate formiminotransferase (EC 2.1.2.5) @ Glutamate formyltransferase | 5-Formiminotetrahydrofolate + L-glutamate <=> N-Formimidoyl-L-glutamate + H+ + 5,6,7,8-Tetrahydrofolate | cytosol | 2.1.2.5 | 457391.3.peg.3072 | -
Methenyltetrahydrofolate Cyclohydrolase | H2O + 5,10-Methenyltetrahydrofolate <=> 10-Formyltetrahydrofolate + H+ | cytosol | 3.5.4.9 | 457391.3.peg.26 or 457391.3.peg.905 | -
dihydropteroate synthase | 4-Aminobenzoate + 6-hydroxymethyl-dihydropterin pyrophosphate => Dihydropteroate + Diphosphate | cytosol | 2.5.1.15 | 457391.3.peg.3652 | -
dihydropteroate synthase | 2-Amino-4-hydroxy-6-hydroxymethyl-7,8-dihydropteridine diphosphate + 4-Aminobenzoate => Dihydropteroate + Diphosphate | cytosol | 2.5.1.15 | 457391.3.3652.peg | -
alkaline phosphatase (Dihydroneopterin) | 7,8-dihydroneopterin 3-triphosphate(4-) + 3 H2O => Dihydroneopterin + 2 H+ + 3 phosphate | cytosol | 3.1.3.1 | 457391.3.peg.4438 or 457391.3.peg.503 | -
dihydroneopterin aldolase | Dihydroneopterin => 2-Amino-4-hydroxy-6-hydroxymethyl-7,8-dihydropteridine + glycolaldehyde | cytosol | 4.1.2.25 | 457391.3.1762_7.peg | -
2-amino-4-hydroxy-6-hydroxymethyldihydropteridine diphosphokinase | 2-Amino-4-hydroxy-6-hydroxymethyl-7,8-dihydropteridine + ATP => 2-Amino-4-hydroxy-6-hydroxymethyl-7,8-dihydropteridine diphosphate + AMP + H+ | cytosol | 2.7.6.3 | 457391.3.1895.peg or 457391.3.2758.peg | -
dihydroneopterin aldolase | Dihydroneopterin => 6-hydroxymethyl dihydropterin + glycolaldehyde | cytosol | 4.1.2.25 | 457391.3.peg.1762 | -
6-hydroxymethyl-dihydropterin pyrophosphokinase | 6-hydroxymethyl dihydropterin + ATP => 6-hydroxymethyl-dihydropterin pyrophosphate + AMP + H+ | cytosol | 2.7.6.3 | 457391.3.peg.1895 or 457391.3.peg.2758 | -
Meso-diaminopimelate D-dehydrogenase | meso-2,6-Diaminoheptanedioate + H2O + NADP+ <=> H+ + L-2-Amino-6-oxopimelate + NADPH + Ammonium | cytosol | 1.4.1.16 | 457391.3.1419.peg | -
Dihydroneopterin triphosphate pyrophosphatase | 7,8-dihydroneopterin 3-triphosphate(4-) + H2O => Dihydroneopterin monophosphate + H+ + Diphosphate | cytosol | 3.6.1.- | - | -
Dihydroneopterin monophosphate dephosphorylase | Dihydroneopterin monophosphate + H2O => Dihydroneopterin + phosphate | cytosol | 3.6.1.- | - | -
Formiminotetrahydrofolate Cyclodeaminase (Ec 4.3.1.4) | 5-Formiminotetrahydrofolate + 2 H+ <=> 5,10-Methenyltetrahydrofolate + Ammonium | cytosol | 3.2.1.18 | 457391.3.peg.3070 | -
Methylenetetrahydrofolate Dehydrogenase (NADP) | 5,10-Methylenetetrahydrofolate + NADP+ <=> 5,10-Methenyltetrahydrofolate + NADPH | cytosol | 1.5.1.5 | 457391.3.peg.905 | -
5-Formethyltetrahydrofolate Cyclo-Ligase | 5-formyltetrahydrofolate(2-) + ATP => ADP + 5,10-Methenyltetrahydrofolate + phosphate | cytosol | 6.3.3.2 | 457391.3.peg.445 | -
methylenetetrahydrofolate reductase NADPH2 | 5-Methyltetrahydrofolate + NADP+ <=> 2 H+ + 5,10-Methylenetetrahydrofolate + NADPH | cytosol | 1.5.1.20 | 457391.3.peg.3407 or 457391.3.peg.4316 | -
GTP 7, 8-8, 9-Dihydrolase | GTP + H2O => Formamidopyrimidine nucleoside triphosphate | cytosol | 3.5.4.16 | 457391.3.peg.3541 | -
Formamidopyrimidine Nucleoside Triphosphate 7, 8-8, 9-Dihydrolase | Formamidopyrimidine nucleoside triphosphate + H2O => 2,5-Diaminopyrimidine nucleoside triphosphate + Formate + H+ | cytosol | 3.5.4.16 | 457391.3.peg.3541 | -
GTP 7, 8-8, 9-Dihydrolase | 2,5-Diaminopyrimidine nucleoside triphosphate => 2,5-Diamino-6-(5-triphosphoryl-3,4-trihydroxy-2-oxopentyl)- amino-4-oxopyrimidine | cytosol | 3.5.4.16 | 457391.3.peg.3541 | -
2-Amino-4-Hydroxy-6- (Erythro-1, 2, 3-Trihydroxypropyl) Dihydropteridine Triphosphate 7, 8-8, 9-Dihydrolase | 7,8-dihydroneopterin 3-triphosphate(4-) + H2O => 2,5-Diamino-6-(5-triphosphoryl-3,4-trihydroxy-2-oxopentyl)- amino-4-oxopyrimidine | cytosol | 3.5.4.16 | 457391.3.peg.3541 | -